# Biosynthesis of nucleotide sugars - Selenomonas sp. oral taxon 920
KEGG pathway selt01250
Organism: Selenomonas sp. oral taxon 920 (Prokaryotes > Bacteria > other Bacillota > Selenomonas)
Genes are placed on KEGG's reference pathway by orthology. The organism may not use every step.
Class: Pathway map

[UDP-MurNAc biosynthesis, Fru-6P => UDP-MurNAc (module M00995, complete in this genome)]
(1) D-Fructose 6-phosphate => D-Glucosamine 6-phosphate. L-Glutamine + D-Fructose 6-phosphate <=> L-Glutamate + D-Glucosamine 6-phosphate (R00768, EC 2.6.1.16). Catalysed by glutamine---fructose-6-phosphate transaminase (isomerizing): BCS37_05990.
(2) D-Glucosamine 6-phosphate => alpha-D-Glucosamine 1-phosphate. alpha-D-Glucosamine 1-phosphate <=> D-Glucosamine 6-phosphate (R02060, EC 5.4.2.10). Catalysed by phosphoglucosamine mutase: BCS37_08665.
(3) alpha-D-Glucosamine 1-phosphate => N-Acetyl-alpha-D-glucosamine 1-phosphate. Acetyl-CoA + alpha-D-Glucosamine 1-phosphate <=> CoA + N-Acetyl-alpha-D-glucosamine 1-phosphate (R05332, EC 2.3.1.157). Catalysed by bifunctional UDP-N-acetylglucosamine pyrophosphorylase / glucosamine-1-phosphate N-acetyltransferase: BCS37_07665.
(4) N-Acetyl-alpha-D-glucosamine 1-phosphate => UDP-N-acetyl-alpha-D-glucosamine. UTP + N-Acetyl-alpha-D-glucosamine 1-phosphate <=> Diphosphate + UDP-N-acetyl-alpha-D-glucosamine (R00416, EC 2.7.7.23). Catalysed by bifunctional UDP-N-acetylglucosamine pyrophosphorylase / glucosamine-1-phosphate N-acetyltransferase: BCS37_07665.
(5) UDP-N-acetyl-alpha-D-glucosamine => UDP-N-acetyl-3-(1-carboxyvinyl)-D-glucosamine. Phosphoenolpyruvate + UDP-N-acetyl-alpha-D-glucosamine <=> UDP-N-acetyl-3-(1-carboxyvinyl)-D-glucosamine + Orthophosphate (R00660, EC 2.5.1.7). Catalysed by UDP-N-acetylglucosamine 1-carboxyvinyltransferase: BCS37_01565.
(6) UDP-N-acetyl-3-(1-carboxyvinyl)-D-glucosamine => UDP-N-acetylmuramate. UDP-N-acetylmuramate + NAD+ <=> UDP-N-acetyl-3-(1-carboxyvinyl)-D-glucosamine + NADH + H+ (R03191, EC 1.3.1.98). Catalysed by UDP-N-acetylmuramate dehydrogenase: BCS37_05275. Alternatively: UDP-N-acetylmuramate + NADP+ <=> UDP-N-acetyl-3-(1-carboxyvinyl)-D-glucosamine + NADPH + H+ (R03192, EC 1.3.1.98). Catalysed by UDP-N-acetylmuramate dehydrogenase: BCS37_05275.

[ADP-LDmanHep biosynthesis, sedoheptulose-7P => ADP-LDmanHep (module M00064, complete in this genome)]
(1) Sedoheptulose 7-phosphate <=> D-glycero-beta-D-manno-Heptose 7-phosphate (R05645, EC 5.3.1.28). Catalysed by D-sedoheptulose 7-phosphate isomerase: BCS37_11115.
(2) D-glycero-beta-D-manno-Heptose 7-phosphate => D-glycero-beta-D-manno-Heptose 1,7-bisphosphate. ATP + D-glycero-beta-D-manno-Heptose 7-phosphate <=> ADP + D-glycero-beta-D-manno-Heptose 1,7-bisphosphate (R05646, EC 2.7.1.167). Catalysed by D-glycero-beta-D-manno-heptose-7-phosphate kinase: BCS37_01250, BCS37_01275.
(3) D-glycero-beta-D-manno-Heptose 1,7-bisphosphate => D-glycero-beta-D-manno-Heptose 1-phosphate. D-glycero-beta-D-manno-Heptose 1,7-bisphosphate + H2O <=> D-glycero-beta-D-manno-Heptose 1-phosphate + Orthophosphate (R05647, EC 3.1.3.82). Catalysed by D-glycero-D-manno-heptose 1,7-bisphosphate phosphatase: BCS37_01285.
(4) D-glycero-beta-D-manno-Heptose 1-phosphate => ADP-D-glycero-beta-D-manno-heptose. ATP + D-glycero-beta-D-manno-Heptose 1-phosphate <=> Diphosphate + ADP-D-glycero-beta-D-manno-heptose (R05644, EC 2.7.7.70). Catalysed by D-glycero-beta-D-manno-heptose 1-phosphate adenylyltransferase: BCS37_01255.
(5) ADP-D-glycero-beta-D-manno-heptose <=> ADP-L-glycero-beta-D-manno-heptose (R05176, EC 5.1.3.20). Catalysed by ADP-L-glycero-D-manno-heptose 6-epimerase: BCS37_01280.

[CMP-KDO biosynthesis, ribulose-5P => CMP-KDO (module M00063, complete in this genome)]
(1) D-Ribulose 5-phosphate => D-Arabinose 5-phosphate. D-Arabinose 5-phosphate <=> D-Ribulose 5-phosphate (R01530, EC 5.3.1.13). Catalysed by arabinose-5-phosphate isomerase: BCS37_09230.
(2) D-Arabinose 5-phosphate => 3-Deoxy-D-manno-octulosonate 8-phosphate. 3-Deoxy-D-manno-octulosonate 8-phosphate + Orthophosphate <=> Phosphoenolpyruvate + D-Arabinose 5-phosphate + H2O (R03254, EC 2.5.1.55). Catalysed by 2-dehydro-3-deoxyphosphooctonate aldolase (KDO 8-P synthase): BCS37_09235.
(3) 3-Deoxy-D-manno-octulosonate 8-phosphate => 3-Deoxy-D-manno-octulosonate. 3-Deoxy-D-manno-octulosonate 8-phosphate + H2O <=> 3-Deoxy-D-manno-octulosonate + Orthophosphate (R03350, EC 3.1.3.45). Catalysed by 3-deoxy-D-manno-octulosonate 8-phosphate phosphatase (KDO 8-P phosphatase): BCS37_09225.
(4) 3-Deoxy-D-manno-octulosonate => CMP-3-deoxy-D-manno-octulosonate. CTP + 3-Deoxy-D-manno-octulosonate <=> Diphosphate + CMP-3-deoxy-D-manno-octulosonate (R03351, EC 2.7.7.38). Catalysed by 3-deoxy-manno-octulosonate cytidylyltransferase (CMP-KDO synthetase): BCS37_09240.

[dTDP-L-Rha biosynthesis, Glc-1P => dTDP-L-Rha (module M00793, complete in this genome)]
(1) D-Glucose 1-phosphate => dTDP-glucose. dTTP + D-Glucose 1-phosphate <=> Diphosphate + dTDP-glucose (R02328, EC 2.7.7.24). Catalysed by glucose-1-phosphate thymidylyltransferase: BCS37_07860.
(2) dTDP-glucose => dTDP-4-oxo-6-deoxy-D-glucose. dTDP-glucose <=> dTDP-4-oxo-6-deoxy-D-glucose + H2O (R06513, EC 4.2.1.46). Catalysed by dTDP-glucose 4,6-dehydratase: BCS37_04665.
(3) dTDP-4-oxo-6-deoxy-D-glucose <=> dTDP-4-dehydro-beta-L-rhamnose (R06514, EC 5.1.3.13). Catalysed by dTDP-4-dehydrorhamnose 3,5-epimerase: BCS37_07855.
(4) dTDP-4-dehydro-beta-L-rhamnose => dTDP-L-rhamnose. dTDP-L-rhamnose + NADP+ <=> dTDP-4-dehydro-beta-L-rhamnose + NADPH + H+ (R02777, EC 1.1.1.133). Catalysed by dTDP-4-dehydrorhamnose reductase: BCS37_10240.

[GDP-Man biosynthesis, Man => GDP-Man (module M01015, complete in this genome)]
(1) D-Mannose => D-Mannose 6-phosphate. ATP + D-Mannose <=> ADP + D-Mannose 6-phosphate (R01326, EC 2.7.1.1). Catalysed by hexokinase: BCS37_02465, BCS37_09445.
(2) D-Mannose 6-phosphate <=> D-Mannose 1-phosphate (R01818, EC 5.4.2.8). Catalysed by phosphomannomutase: BCS37_02525.
(3) D-Mannose 1-phosphate => GDP-mannose. GTP + D-Mannose 1-phosphate <=> Diphosphate + GDP-mannose (R00885, EC 2.7.7.13). Catalysed by mannose-1-phosphate guanylyltransferase: BCS37_02210.

[UDP-Gal biosynthesis, Gal => UDP-Gal (module M00554, complete in this genome)]
(1) alpha-D-Galactose => alpha-D-Galactose 1-phosphate. ATP + alpha-D-Galactose <=> ADP + alpha-D-Galactose 1-phosphate (R01092, EC 2.7.1.6). Catalysed by galactokinase: BCS37_02710.
(2) alpha-D-Galactose 1-phosphate => UDP-alpha-D-galactose. UDP-glucose + alpha-D-Galactose 1-phosphate <=> D-Glucose 1-phosphate + UDP-alpha-D-galactose (R00955, EC 2.7.7.12). Catalysed by UDPglucose--hexose-1-phosphate uridylyltransferase: BCS37_02720.

[GDP-L-Fuc biosynthesis, GDP-Man => GDP-L-Fuc (module M01016, complete in this genome)]
(1) GDP-mannose => GDP-4-dehydro-6-deoxy-D-mannose. GDP-mannose <=> GDP-4-dehydro-6-deoxy-D-mannose + H2O (R00888, EC 4.2.1.47). Catalysed by GDPmannose 4,6-dehydratase: BCS37_02205.
(2) GDP-4-dehydro-6-deoxy-D-mannose => GDP-L-fucose. GDP-L-fucose + NADP+ <=> GDP-4-dehydro-6-deoxy-D-mannose + NADPH + H+ (R05692, EC 1.1.1.271). Catalysed by GDP-L-fucose synthase: BCS37_02215.

[CDP-Abe biosynthesis, Glc-1P => CDP-Abe (module M01030, partly present)]
(1) D-Glucose 1-phosphate => CDP-glucose. CTP + D-Glucose 1-phosphate <=> Diphosphate + CDP-glucose (R00956, EC 2.7.7.33). Catalysed by glucose-1-phosphate cytidylyltransferase: BCS37_04180.
(2) CDP-glucose => CDP-4-dehydro-6-deoxy-D-glucose. CDP-glucose <=> CDP-4-dehydro-6-deoxy-D-glucose + H2O (R02426, EC 4.2.1.45). Catalysed by CDP-glucose 4,6-dehydratase: BCS37_10045.
(3) CDP-4-dehydro-6-deoxy-D-glucose => CDP-4-dehydro-3,6-dideoxy-D-glucose. CDP-4-dehydro-3,6-dideoxy-D-glucose + NAD+ + H2O <=> CDP-4-dehydro-6-deoxy-D-glucose + NADH + H+ (R03391, EC 1.17.1.1). Catalysed by CDP-4-dehydro-6-deoxyglucose reductase, E1: BCS37_10015. Alternatively: CDP-4-dehydro-3,6-dideoxy-D-glucose + NADP+ + H2O <=> CDP-4-dehydro-6-deoxy-D-glucose + NADPH + H+ (R03392, EC 1.17.1.1). Catalysed by CDP-4-dehydro-6-deoxyglucose reductase, E1: BCS37_10015.
(4) CDP-4-dehydro-3,6-dideoxy-D-glucose => CDP-abequose. Reaction R08711. No gene is listed for this step.

[UDP-Glc biosynthesis, Glc => UDP-Glc (module M00549, partly present)]
(1) alpha-D-Glucose => alpha-D-Glucose 6-phosphate. ATP + alpha-D-Glucose <=> ADP + alpha-D-Glucose 6-phosphate (R01786, EC 2.7.1.1). Catalysed by hexokinase: BCS37_02465, BCS37_09445.
(2) alpha-D-Glucose 6-phosphate => D-Glucose 1-phosphate. Reaction R00959. No gene is listed for this step.
(3) D-Glucose 1-phosphate => UDP-glucose. UTP + D-Glucose 1-phosphate <=> Diphosphate + UDP-glucose (R00289, EC 2.7.7.9). Catalysed by UTP--glucose-1-phosphate uridylyltransferase: BCS37_05125.

[GDP-DDmanHep biosynthesis, sedoheptulose-7P => GDP-DDmanHep (module M01028, partly present)]
(1) Sedoheptulose 7-phosphate <=> D-glycero-alpha-D-manno-Heptose 7-phosphate (R09769, EC 5.3.1.28). Catalysed by D-sedoheptulose 7-phosphate isomerase: BCS37_11115.
(2) D-glycero-alpha-D-manno-Heptose 7-phosphate => D-glycero-alpha-D-manno-Heptose 1,7-bisphosphate. Reaction R09770. No gene is listed for this step.
(3) D-glycero-alpha-D-manno-Heptose 1,7-bisphosphate => D-glycero-alpha-D-manno-Heptose 1-phosphate. D-glycero-alpha-D-manno-Heptose 1,7-bisphosphate + H2O <=> D-glycero-alpha-D-manno-Heptose 1-phosphate + Orthophosphate (R09771, EC 3.1.3.83). Catalysed by D-glycero-D-manno-heptose 1,7-bisphosphate phosphatase: BCS37_01285.
(4) D-glycero-alpha-D-manno-Heptose 1-phosphate => GDP-D-glycero-alpha-D-manno-heptose. Reaction R09772. No gene is listed for this step.

[UDP-GalNAcA biosynthesis, UDP-GlcNAc => UDP-GalNAcA (module M01036, partly present)]
(1) UDP-N-acetyl-alpha-D-glucosamine => UDP-N-acetyl-2-amino-2-deoxy-D-glucuronate. Reaction R00421. No gene is listed for this step.
(2) UDP-N-acetyl-2-amino-2-deoxy-D-glucuronate <=> UDP-N-acetyl-D-galactosaminuronic acid (R08706, EC 5.1.3.45). Catalysed by UDP-N-acetylglucosamine/UDP-N-acetyl-alpha-D-glucosaminouronate 4-epimerase: BCS37_02400.
(3) From the substrate of step 1: UDP-N-acetyl-alpha-D-glucosamine <=> UDP-N-acetyl-D-galactosamine (R00418, EC 5.1.3.7). Catalysed by UDP-N-acetylglucosamine/UDP-N-acetyl-alpha-D-glucosaminouronate 4-epimerase: BCS37_02400.
(4) UDP-N-acetyl-D-galactosamine => UDP-N-acetyl-D-galactosaminuronic acid. Reaction R06894. No gene is listed for this step.

[Further reactions]
- UDP-N-acetyl-alpha-D-glucosamine => UDP-2-acetamido-2,6-dideoxy-beta-L-arabino-hexos-4-ulose. UDP-N-acetyl-alpha-D-glucosamine <=> UDP-2-acetamido-2,6-dideoxy-beta-L-arabino-hexos-4-ulose + H2O (R09697, EC 4.2.1.115). Catalysed by UDP-N-acetylglucosamine 4,6-dehydratase: BCS37_02225.
- UDP-2,4-bis(acetamido)-2,4,6-trideoxy-beta-L-altropyranose => 2,4-Bis(acetamido)-2,4,6-trideoxy-beta-L-altropyranose. UDP-2,4-bis(acetamido)-2,4,6-trideoxy-beta-L-altropyranose + H2O <=> 2,4-Bis(acetamido)-2,4,6-trideoxy-beta-L-altropyranose + UDP (R09834, EC 3.6.1.57). Catalysed by UDP-2,4-diacetamido-2,4,6-trideoxy-beta-L-altropyranose hydrolase: BCS37_02255.
- D-Fructose 6-phosphate <=> D-Mannose 6-phosphate. D-Mannose 6-phosphate <=> D-Fructose 6-phosphate (R00772, EC 5.3.1.8). Catalysed by mannose-6-phosphate isomerase: BCS37_04055.
- UDP-glucose => UDP-glucuronate. UDP-glucose + H2O + 2 NAD+ <=> UDP-glucuronate + 2 NADH + 2 H+ (R00286, EC 1.1.1.22). Catalysed by UDPglucose 6-dehydrogenase: BCS37_02295.
- UDP-N-acetyl-alpha-D-glucosamine <=> UDP-N-acetyl-D-mannosamine (R00420, EC 5.1.3.14). Catalysed by UDP-N-acetylglucosamine 2-epimerase (non-hydrolysing): BCS37_09460.
- UDP-glucose <=> UDP-alpha-D-galactose (R00291, EC 5.1.3.2). Catalysed by UDP-glucose 4-epimerase: BCS37_02315, BCS37_02715.
- D-Glucose 1-phosphate => ADP-glucose. ATP + D-Glucose 1-phosphate <=> Diphosphate + ADP-glucose (R00948, EC 2.7.7.27). Catalysed by glucose-1-phosphate adenylyltransferase: BCS37_02600, BCS37_02605.
- alpha-D-Glucose 6-phosphate <=> D-Fructose 6-phosphate (R13199, EC 5.3.1.9). Catalysed by glucose-6-phosphate isomerase: BCS37_02530.
- D-Fructose => D-Fructose 6-phosphate. ATP + D-Fructose <=> ADP + D-Fructose 6-phosphate (R00760, EC 2.7.1.1). Catalysed by hexokinase: BCS37_02465, BCS37_09445.
- D-Glucosamine => D-Glucosamine 6-phosphate. ATP + D-Glucosamine <=> ADP + D-Glucosamine 6-phosphate (R01961, EC 2.7.1.1). Catalysed by hexokinase: BCS37_02465, BCS37_09445.

[Modules complete in this genome]
- CMP-KDO biosynthesis, ribulose-5P => CMP-KDO (M00063)
- ADP-LDmanHep biosynthesis, sedoheptulose-7P => ADP-LDmanHep (M00064)
- UDP-Gal biosynthesis, Gal => UDP-Gal (M00554)
- dTDP-L-Rha biosynthesis, Glc-1P => dTDP-L-Rha (M00793)
- UDP-GlcNAc biosynthesis, prokaryotes, Fru-6P => UDP-GlcNAc (M00909)
- UDP-MurNAc biosynthesis, Fru-6P => UDP-MurNAc (M00995)
- GDP-L-Fuc biosynthesis, GDP-Man => GDP-L-Fuc (M01016)
- GDP-Man biosynthesis, Man => GDP-Man (M01015)
- GDP-Man biosynthesis, Fru-6P => GDP-Man (M01000)
